A KEGG organism pathway
Organism: Methanosarcina thermophila CHTI-55 (Prokaryotes > Archaea > Methanobacteriota > Methanosarcina)
Projected from a reference pathway through KEGG orthologs, so not all of it need apply to this organism.

## Genes
* MSTHC_2161: Preprotein translocase secY subunit [K03076]
* MSTHC_1362: Protein-export membrane protein SecD [K03072]
* MSTHC_1363: Protein-export membrane protein SecF [K03074]
* MSTHC_1508: Signal recognition particle, subunit Ffh SRP54 [K03106; EC 3.6.5.4]
* MSTHC_1860: Signal recognition particle 54 kDa protein [K03110]
* MSTHC_1695: Preprotein translocase subunit SecE [K07342]
* MSTHC_1282: Signal recognition particle SEC65 subunit [K03105]
* MSTHC_0450: Twin-arginine translocation protein TatA [K03116]
* MSTHC_0451: Twin-arginine translocation protein TatA [K03116]
* MSTHC_0452: Twin-arginine translocation protein TatC [K03118]
* MSTHC_0453: Twin-arginine translocation protein TatC [K03118]
* MSTHC_2096: Signal peptidase I [K13280; EC 3.4.21.89]
* MSTHC_1439: Signal peptidase I [K13280; EC 3.4.21.89]
* MSTHC_2098: Signal peptidase I [K13280; EC 3.4.21.89]

The pathway described above: Protein export - Methanosarcina thermophila CHTI-55
KEGG pathway mthe03060
Class: Genetic Information Processing > Folding, sorting and degradation
